AGORA2 Salmonella enterica subsp enterica serovar Agona str 17 H 06: Pyrimidine catabolism
Organism: Salmonella enterica subsp enterica serovar Agona str 17 H 06
16 reactions and 21 genes.

- 2-Deoxy-5-hydroxymethylcytidine-5-diphosphate + ATP <-> 2-Deoxy-5-hydroxymethylcytidine-5-triphosphate + ADP in the cytosol. ATP:2-deoxy-5-hydroxymethylcytidine-5-diphosphate phosphotransferase, encoded by WP_000963846.1.
- cytosine + H2O + H+ -> Ammonium + uracil in the cytosol. Cytosine Deaminase (EC 3.5.4.1), encoded by SA17_RS12630 or WP_001180680.1.
- phosphate + Uridine <-> alpha-D-Ribose 1-phosphate + uracil in the cytosol. Pyrimidine-Nucleoside Phosphorylase (Uracil) (EC 2.4.2.2, 2.4.2.3), encoded by WP_001182428.1 or WP_000045169.1 or SA17_RS25675.
- dCTP + 2 H2O -> dUMP + Ammonium + Diphosphate in the cytosol. dCTP aminohydrolase (dUMP-forming), encoded by WP_000553527.1 or SA17_RS21765.
- dUMP + H2O -> Deoxyuridine + phosphate in the cytosol. 5-Nucleotidase (dUMP) (EC 3.1.3.5, 3.1.3.89), encoded by (SA17_RS23300 or SA17_RS17975 or SA17_RS24505) or SA17_RS07550.
- 5,6-dihydrouracil + H2O -> N-carbamoyl-beta-alaninate + H+ in the cytosol. Dihydropyrimidinase (5, 6-Dihydrouracil) (EC 3.5.2.2), encoded by SA17_RS13065.
- 5,6-dihydrothymine + H2O -> 3-Ureidoisobutyrate + H+ in the cytosol. Dihydropyrimidinase (Dihydrothymine) (EC 3.5.2.2), encoded by SA17_RS13065.
- dUTP + H2O -> dUMP + H+ + Diphosphate in the cytosol. DUTP Diphosphatase (EC 3.6.1.-, 3.6.1.23, 3.6.1.9), encoded by (WP_000976078.1 or SA17_RS17220) or (WP_001747665.1 or WP_001281933.1 or SA17_RS26420).
- 5-Methylcytosine + H2O + H+ -> Ammonium + Thymine in the cytosol. 5-Methylcytosine aminohydrolase (EC 3.5.4.1), encoded by WP_001180680.1 or SA17_RS12630.
- phosphate + Thymidine <-> 2-Deoxy-D-ribose 1-phosphate + Thymine in the cytosol. Thymidine Phosphorylase (EC 2.4.2.2, 2.4.2.4), encoded by WP_000477840.1 or SA17_RS24190.
- H2O + UMP -> phosphate + Uridine in the cytosol. 5-Nucleotidase (UMP) (EC 3.1.3.5), encoded by SA17_RS17975 or SA17_RS23300 or SA17_RS24505.
- dCMP + H2O -> Deoxycytidine + phosphate in the cytosol. 5-Nucleotidase (dCMP) (EC 3.1.3.5, 3.1.3.89), encoded by SA17_RS24505 or SA17_RS17975 or SA17_RS23300.
- Deoxycytidine + H2O + H+ -> Deoxyuridine + Ammonium in the cytosol. Deoxycytidine Deaminase (EC 3.5.4.5), encoded by (WP_000553527.1 or SA17_RS21765) or SA17_RS17740.
- CMP + H2O -> Cytidine + phosphate in the cytosol. 5-Nucleotidase (CMP) (EC 3.1.3.5, 3.1.3.91), encoded by SA17_RS23300 or SA17_RS17975 or SA17_RS24505.
- Cytidine + H2O + H+ -> Ammonium + Uridine in the cytosol. Cytidine Deaminase (EC 3.5.4.5), encoded by (WP_000553527.1 or SA17_RS21765) or SA17_RS17740.
- dTMP + H2O -> phosphate + Thymidine in the cytosol. 5-Nucleotidase (dTMP) (EC 3.1.3.35, 3.1.3.5, 3.1.3.89), encoded by SA17_RS24505 or SA17_RS17975 or SA17_RS23300.